AGORA2 Salmonella enterica subsp enterica serovar Montevideo str CT 02035327: Exchange/demand reaction
Organism: Salmonella enterica subsp enterica serovar Montevideo str CT 02035327
539 reactions and 104 genes.

1. Demand for ATP, Cytosolic
   ATP + H2O -> ADP + H+ + phosphate  (cytosol)
   MetaNetX MNXR892

2. DNA replication
   -> DNA replication  (cytosol)
   Genes: SEEM5327_RS30215 and unknown genes and SEEM5327_RS36065 and SEEM5327_RS30665 and SEEM5327_RS29075 and SEEM5327_RS23695 and (SEEM5327_RS25755 or SEEM5327_RS30395) and unknown gene and SEEM5327_RS33245 and SEEM5327_RS27315 and SEEM5327_RS32890 and unknown gene and SEEM5327_RS23685 and SEEM5327_RS25580 and SEEM5327_RS23680 and SEEM5327_RS27840 and unknown gene and SEEM5327_RS24165 and SEEM5327_RS31660 and SEEM5327_RS30250 and unknown gene

3. Protein biosynthesis
   -> Protein biosynthesis  (cytosol)
   Genes: SEEM5327_RS36910 and SEEM5327_RS32900 and SEEM5327_RS42170 and SEEM5327_RS43170 and SEEM5327_RS42160 and SEEM5327_RS28325 and SEEM5327_RS41515 and SEEM5327_RS42155 and SEEM5327_RS0122985 and SEEM5327_RS42955 and unknown gene and SEEM5327_RS30065 and SEEM5327_RS42175 and SEEM5327_RS42185 and SEEM5327_RS42960 and SEEM5327_RS43175 and SEEM5327_RS28330 and SEEM5327_RS42320 and SEEM5327_RS44280 and SEEM5327_RS43165 and SEEM5327_RS42165 and SEEM5327_RS33950 and unknown gene and SEEM5327_RS42240 and SEEM5327_RS42180 and SEEM5327_RS42265 and (SEEM5327_RS31735 or SEEM5327_RS27320) and SEEM5327_RS42195 and SEEM5327_RS33945 and SEEM5327_RS42220 and SEEM5327_RS28125 and SEEM5327_RS34355 and SEEM5327_RS25645 and unknown gene and SEEM5327_RS36905 and SEEM5327_RS44420 and SEEM5327_RS42250 and SEEM5327_RS42975 and SEEM5327_RS35160 and SEEM5327_RS0122260 and SEEM5327_RS42285 and SEEM5327_RS42205 and unknown gene and SEEM5327_RS44265 and SEEM5327_RS30390 and SEEM5327_RS42150 and SEEM5327_RS25095 and SEEM5327_RS39345 and SEEM5327_RS28430 and SEEM5327_RS42225 and SEEM5327_RS42420 and SEEM5327_RS42200 and SEEM5327_RS42970 and SEEM5327_RS42230 and SEEM5327_RS40565 and (SEEM5327_RS35990 or SEEM5327_RS47175) and SEEM5327_RS38240 and SEEM5327_RS43575 and SEEM5327_RS42215 and SEEM5327_RS39305 and SEEM5327_RS36090 and SEEM5327_RS40740 and SEEM5327_RS42270 and SEEM5327_RS42210 and SEEM5327_RS42245 and (SEEM5327_RS31730 or SEEM5327_RS42260) and SEEM5327_RS42965 and SEEM5327_RS42275 and (SEEM5327_RS34525 or SEEM5327_RS37825) and SEEM5327_RS42235 and SEEM5327_RS37990 and SEEM5327_RS42190 and SEEM5327_RS31490 and SEEM5327_RS37985 and SEEM5327_RS43570 and SEEM5327_RS28130 and SEEM5327_RS33935

4. RNA transcription
   -> RNA transcription  (cytosol)
   Genes: unknown gene and SEEM5327_RS29510 and SEEM5327_RS28410 and unknown gene and SEEM5327_RS42280 and SEEM5327_RS30400 and unknown gene and SEEM5327_RS43160 and SEEM5327_RS43155 and SEEM5327_RS44275 and SEEM5327_RS30365 and SEEM5327_RS31155 and SEEM5327_RS23675

Boundary reactions, cytosol, leaves the system: 4-Hydroxy-benzyl alcohol; 5-deoxyribose; 5-Methylthio-D-ribose; S-Adenosyl-4-methylthio-2-oxobutanoate; Hydroquinone; Sodium; Biotin; 5-Deoxyadenosine; [ThiS protein].

Boundary reactions, cytosol, both ways: 4,5-dihydroxy-2,3-pentanedione; Produced biomass; 5,6-Dimethylbenzimidazole; Sulfur; Thiocarboxy-[ThiS protein].

Boundary reactions, extracellular space, both ways: (S)-propane-1,2-diol; 1,5-Diaminopentane; 1-hydroxy S-ibuprofen; 1-hydroxy S-ibuprofen-glucuronide; 1-OH-midazolam-glucuronide; 1-OH-midazolam; 2-Dehydro-3-deoxy-D-gluconate; 2-Demethylmenaquinone 8; 2-hydroxy-atorvastatin-acid / ortho-hydroxy-atorvastatin acid; 2-hydroxy-atorvastatin-acyl-glucuronide; 2-hydroxy-atorvastatin-lactone / ortho-hydroxy-atorvastatin lactone; 2-hydroxy-atorvastatin-lactone-glucuronide; 2-hydroxy-S-ibuprofen; 2-hydroxy S-ibuprofen-glucuronide; 2-Hydroxycarbamazepine; 2-Hydroxy Carbamazepine Glucuronide; 2-Hydroxymetronidazole; 2-Hydroxymetronidazole Glucuronide; (3,4-dihydroxyphenyl)acetate; L-dopa; 3-hydroxy S-ibuprofen; 3-hydroxy S-ibuprofen-glucuronide; 3-Hydroxyphenylacetate; 3-methoxy-acetaminophen; 3-Hydroxycarbamazepine; 3-Hydroxy Carbamazepine Glucuronide; 3-Hydroxydesloratadine; 3-Hydroxydesloratadine Glucuronide; 3-Hydroxy N-Desethylamiodarone (3-Hydroxy_MDEA) (M8); 3-Hydroxy N-Desethylamiodarone Glucuronide (3-Hydroxy_MDEA_Glc) (M15); 3-Hydroxymorphinan; 3-Hydroxymorphinan O-Glucuronide; 4-Aminobutanoate; 4-Dehydroxytempol; 4-Dehydroxytempol 1-O-Glucuronide; 4-OH-midazolam-glucuronide; 4-Hydroxydiclofenac; 4-Hydroxydiclofenac Glucuronide; 4-Hydroxybenzyl Ketoprofen; 4-Hydroxybenzyl Ketoprofen Glucuronide; 4-Hydroxy Levamisole (M1); 4-Hydroxy Levamisole Glucuronide; 4-Hydroxymethamphetamine; 4-Hydroxymethamphetamine Glucuronide; 4-Hydroxypropanolol; 4-Hydroxypropranolol Glucuronide; 4-Hydroxytriazolam; 4-Hydroxy Triazolam Glucuronide; 4-Hydroxyvoriconazole; 4-Hydroxyvoriconazole Glucuronide; 4-OH-midazolam; 5-Aminosalicylic Acid (Mesalamine); 5-Fluorouracil; 5-Hydroxy-Sulfapyridine; 5-Hydroxy-Sulfapyridine-O-Glucuronide; 5-hydroxy-fluvastatin; 5-hydroxy-fluvastatin-glucuronide; 6-beta-OH-gliclazide; 6-beta-OH-gliclazide-glucuronide; 6-hydroxy-fluvastatin; 6-hydroxy-fluvastatin-glucuronide; 7-Aminoclonazepam; 7-beta-OH-gliclazide; 7-beta-OH-gliclazide-glucuronide; 7-hydroxy-Efavirenz; 7-hydroxy-Efavirenz Glucuronide; 8,14-Dihydroxyefavirenz; 8,14-Dihydroxyefavirenz Glucuronide; 8-hydroxy-Efavirenz; 8-hydroxy-Efavirenz Glucuronide; N-Hydroxylated Phenacetin; N-Hydroxylated Phenacetin Glucuronide; R-6-Hydroxywarfarin; R-6-Hydroxywarfarin Glucuronate; R-7-Hydroxywarfarin; R-7-Hydroxy Warfarin Glucuronate; R-8-Hydroxywarfarin; R-8-Hydroxywarfarin Glucuronate; S-4-Hydroxywarfarin; S-4-Hydroxywarfarin Glucuronate; S-6-Hydroxywarfarin; S-6-Hydroxywarfarin Glucuronate; Acetate; N-Acetyl-5-Aminosalicylic Acid; Acetyl 4-Aminobenzoylglycine; Acetyl 4-Aminobenzoylglycine Glucuronide; Acetaldehyde; N-acetyl-D-glucosamine; N-Acetylisoniazid; acetaminophen/ paracetamol; Acetaminophen Glucuronide; Acetaminophen glucuronide; N-acetylneuraminate; Adenine; Adenosine; Adenosylcobalamin; 2-Oxoglutarate; D-alanine; L-alanine; L-alanyl-L-aspartate; L-alanyl-L-glutamine; L-alanyl-L-glutamate; L-alanylglycine; L-alanyl-L-histidine; L-alanyl-L-leucine; L-alanyl-L-threonine; 4-Hydroxyalprazolam; 4-Hydroxyalprazolam Glucuronide; Alpha-Hydroxyalprazolam; Alpha-Hydroxyalprazolam Glucuronide; Desmethylalfentanil (AM14); Desmethylalfentanil Glucuronide (AM14 Glucuronide); AM1c (cyclosporine); AM1c-glucuronide (cyclosporine); N-(4-Hydroxyphenyl)Propanamide (AM5); N-(4-Hydroxyphenyl)Propanamide Glucuronide (AM5 Glucuronide); Desmethylnoralfentanil (AM6); Desmethylnoralfentanil Glucuronide (AM6 Glucuronide); Amiodarone; Carboxylamiodarone (M12); Carboxylamiodarone Glucuronide (M19); Amiodarone Glucuronide (M16); 4-Aminobenzoylglycine; 4-Aminobenzoylglycine Glucuronide; Oxidation Product Of M3 M6; Amantadine M6 Glucuronide; 7-Amino Nitrozepam; L-arabinose; Arbutin; L-arginine; L-aspartate; atorvastatin-acid; atorvastatin-acyl-glucuronide / G2; atorvastatin-ether-glucuronide -G1; atorvastatin-lactone; atorvastatin-lactone-ether-glucuronide / G3; (R)-3-hydroxybutyrate; (Bis-(P-Hydroxyphenyl)-Pyridyl-2-Methane; Bis-(P-Hydroxy-Phenyl)-Pyridyl-2-Methane Glucuronide; BILR 355; BILR M10; BILR M12; BILR M14; BILR M15; BILR M16; BILR M7; Bosentan; Bosentan Glucuronide; benzoate; Benzoic Acid Glucuronide.

Boundary reactions, extracellular space, both ways: Benzamide; calcium(2+); S-carboxy ibuprofen; S-carboxy ibuprofen glucuronide; Cob(I)alamin; Cob(II)alamin; Carbamazepine; Carbamazepine Glucuronide; Cadmium; CD6168; CD6168 Glucuronide; L-cysteinylglycine; Chloramphenicol; Chloramphenicol 3-Glucuronide; Citrate; Chloride; Celecoxib; Carboxycelecoxib; Carboxycelecoxib Glucuronide; Celecoxib Glucuronide; Clopidogrel Carboxylic Acid; Clopidogrel Acyl-Beta-D-Glucuronide; Carbon dioxide; Co2+; L-Carnitine; cerivastatin-M1; cerivastatin-M23; cytosine; crotonobetaine; Cu2+; cerivastatin-M1-glucuronide; cerivastatin-M23-glucuronide; L-cysteine; Cytidine; Clonazepam; Deaminated Amiodarone (M5); Deaminated Amiodarone Glucuronide (M14); 2-deoxyadenosine; Diclofenac; Diclofenac Acyl Glucuronide; Deoxycytidine; Di-N-Desethylamiodarone (DDEA); Di-N-Desethylamiodarone Glucuronide Conjugate (DDEA_Glc); Desmethylastemizole; Desmethylastemozole Glucuronide; Gemcitabine; 2,2-Difluorodeoxyuridine; Deoxyguanosine; 5,6-Dihydro-5-fluorouracil; Digoxin; Digoxin 16-Glucuronide; Deoxyinosine; Deleobuvir; Deleobuvir Glucuronide; Dimethyl sulfide; Dimethyl sulfoxide; 5-O-Desmethyl Donepezil; 6-O-Desmethyldonepezil; Donepezil Metabolite M11; Donepezil Metabolite M12; Donepezil Metabolite M13; Donepezil Metabolite M14; Donepezil Metabolite M9; Etravarine Dihydroxylated (M4, M5, M6); Etravarine Dihydroxylated Glucuronide; Dihydroxyvoriconazole; Dihydroxyvoriconazole Glucuronide; Dopamine; 2-deoxy-D-ribose; Deoxyuridine; Dextrorphan; Dextrorphan O-Glucuronide; Efavirenz; Efavirenz Glucuronide; Eltrombopag; Eltrombopag Glucuronide (M2); Eltrombopag M3 (Glucuronide Conjugate); Eltrombopag M4 (Glucuronide Conjugate); Estradiol c; 17beta-estradiol 3-glucosiduronic acid; Estriol c; 16-Glucuronide-estriol; Estrone cytosol; estrone 3-glucosiduronic acid; Ethanolamine; Ethanol; Ezetimibe; Ezetimibe Glucuronide; 5-Fluorocytosine; Fe2+; Fe3+; Ferrichrome; Formate; D-Fructose; L-Fucose 1-phosphate; L-fucose; Fumarate; fluvastatin; fluvstatin-glucuronide; des-isopropyl-dihydro-fluvastatin-tetranor; des-isopropyl-dihydro-fluvastatin-tetranor-glucuronide; D-Glucose 6-phosphate; D-Galactose; D-Galactarate; D-Galactonate; galactitol; D-Galacturonate; D-Glucosamine; gamma-butyrobetaine; glycolaldehyde; glucuronide-conjugate of 3-methoxy-acetaminophen; D-glucose; D-gluconate; D-glucarate(2-); D-glucuronate; L-glutamine; Galantamine; Galantamine Glucuronide; L-glutamate; Glycine; Glycyl-L-asparagine; Glycyl-L-aspartate; glycine betaine; Glycerol; Glycerol 3-phosphate; Gly-Cys; Glycyl-L-glutamine; Glycyl-L-glutamate; Glycylleucine; Glycyl-L-methionine; Glycylphenylalanine; Glycylproline; Glycyl-L-tyrosine; Gemfibrozil; Gemfibrozil 1-O-Beta-Glucuronide; Gemfibrozil M1 (4-Ring Hydroxylated Metabolite); Gemfibrozil M2 (Benzyl Alcohol Metabolite); Gemfibrozil M3 (Benzoic Acid Metabolite); M3 Glucuronide; M2 Glucuronide; M1 Glucuronide; Guanosine; glucuronide-thiomethyl-acetaminophen conjugate; proton; Water; Hydrogen sulfide; Hexadecanoate (n-C16:0); Hg2+; L-histidine; Hesperetin.

Boundary reactions, extracellular space, both ways: Hesperetin 3,7-Diglucuronide; Hesperetin 3-O-Glucuronide (Aglycone Of Hesperidin); Hesperetin 3-O-Sulfate; Hesperetin 3-O-Glucuronide 7-Sulfate; Hesperetin 7-O-Glucuronide (Aglycone Of Hesperidin); Hesperetin 7-O-Sulfate; Hesperetin 7-O-Glucuronide 3-Sulfate; Hypoxanthine; ibuprofen-S; ibuprofen acyl glucuronide; L-Idonate; L-isoleucine; Indomethacin; Indomethacin Glucuronide; myo-inositol; Inosine; Indinavir; Indanyl Glucuronide M1; Isoniazid; Isosorbide 5-Mononitrate; Isosorbide 5-Mononitrate 2-Beta-D-Glucuronide; potassium; Ketoprofen (2-(3-Benzoylphenyl)Propionic Acid); Ketoprofen Glucuronide; D-lactate; L-lactate; L-leucine; Losartan-E3174/ losartan-M6; Losartan; Losartan-N1-glucuronide; Losartan-M4 (glucuronide derivative); Losartan-N2-glucuronide / Losartan-M7; L-lysine; L-malate; Maltose; Maltohexaose; maltotriose; D-Mannose; D-Mannose 6-phosphate; mannotriose (beta-1,4); Midazolam; Midazolam Glucuronide; Midazolam-Glucuronide; Melibiose; methanol; D-Methionine; L-methionine; L-methionyl-L-alanine; L-methionine-R-sulfoxide; L-Methionine Sulfoxide; magnesium; Misonidazole; Misonidazole Glucuronide; Mn2+; D-Mannitol; Menaquinone 8; Morphine; Morphine 3-Glucuronide; Morphine 6-Glucuronide; Metronidazole; Metronidazole Beta-D-Glucuronide; Sodium; Nitrosochloramphenicol; Ammonium; nickel; NMN; Nitrite; Nitrate; Nisoldipine (M5); Nisoldipine (M5) Glucuronide; Norverapamil; Norverapamil Glucuronide; Nitrazepam, Benzalin, Neozepam; O2; Oxaloacetate; octadecanoate (n-C18:0); O-Desmethylepigalantamine; O-Desmethylepigalantamine Glucuronide; O-Desmethylgalantamine; O-Desmethylgalantamine Glucuronide; Etravarine Monohydroxylated (M1, M2, M3); Etravarine Monohydroxylated Glucuronide (M7); P-Hydroxyphenobarbital; Phenobarbital O-Glucuronide; Ornithine; oxalate(2-); Lead; p-Cresol; L-phenylalanine; Protoheme; p-hydroxyphenylpropionic acid; 3-(3-Hydroxyphenyl)Propionate Glucuronide; Phenacetin Glucuronide; hydrogenphosphate; Pimelate; (R)-Pantothenate; Propionate; Diphosphate; Phenylpropanoate; L-proline; Probenecid; Probenecid Acyl Beta-D-Glucuronide; Prontosil; Prontosil Glucuronide; Propranolol; Propranolol Glucuronide; Paroxetine Mi; Paroxetine Mii; Paroxetine Mii Glucuronide; Paroxetine Mi Glucuronide; Putrescine; pitavastatin; pitavastatin-glucuronide; pravastatin; pravastatin glucuronide; Pyruvate; Ubiquinone-8; R406; Lactam N-Glucuronide Of R406; R529; Glucuronide R529; Regorafenib; regorafenib-N-ß-glucuronide; Repaglinide; Repaglinide Acyl-Beta-D-Glucuronide; D-ribose; L-Rhamnose; SKF 104557 (N-Despropyl Ropinirole); SKF 104557 Carbamyl Glucuronide; SKF 96990; SKF 96990 Glucuronide; Hydroxy Ropinirole; SKF 89124 Glucuronide; rosuvastatin; rosuvastatin-glucuronide; Salicin; Sb-611855 (Intermediate Of M3); Sb_Y (Intermediate Of M4); D-glucitol; SCH 488128; SCH 57871; SCH 57871 Glucuronide; selenate; selenite; D-serine; L-serine; Nw 1689 (N-Dealkylated Safinamide); Nw 1689 Acyl Glucuronide; Sulfathiazole; Sulfathiazole Glucuronide.

Boundary reactions, extracellular space, both ways: Siroheme; simvastatin-acyl-glucuronide; 2-Sulfamoylacetylphenol; 2-Sulfamoylacetylphenol Glucuronide; simvastatin dihydroxy acid form; SN-38; SN38 glucuronide; sulfate; Spermidine; Sulfinpyrazone; Sulfinpyrazone Glucuronide; Sulfinpyrazone Sulfone; Sulfinpyrazone Sulfone Glucuronide; Sitagliptin; Sitagliptin M3 (Ether Glucuronide Conjugate Of A Hydroxylated Derivative); Sitagliptin M4 (N-Carbomyl Glucuronide Conjugate); Succinate; Sucrose; N-(2-Methyl-3-Chlorophenyl)-Anthranilic Acid; Troglitazone; Troglitazone Glucuronide; Thiamin; L-threonine; thiomethyl-sulphoxide-conjugate-acetaminophen; Thymidine; Tolfenamic Acid; Tolfenamic Acid 1A; Tolfenamic Acid 1B; Tolfenamic Acid 1X; Tolfenamic Acid 2; Tolfenamic Acid 2A; Tolfenamic Acid 3; Tolfenamic Acid 4; N-(2-Hydroxymethyl-3-Chlorophenyl)-Anthranilic Acid; N-(2-Hydroxymethyl-3-Chloro-4-Hydroxyphenyl)-Anthranilic Acid; N-(2-Formyl-3-Chlorophenyl) Anthranilic Acid; N-(2-Methyl-3- Chloro-4-Hydroxyphenyl)-Anthranilic Acid; Tolfenamic Acid M4A; N-(2-Methyl-3-Chloro-5-Hydroxyphenyl)-Anthranilic Acid; Tolfenamic Acid M5A; Tolfenamic Acid M5B; N-(2-Carboxy-3-Chlorophenyl)-Anthranilic Acid; N-(2-Methyl-3-Chloro-4-Metoxyphenyl)-Anthranilic Acid; Telmisartan; Telmisartan Glucuronide; trimethylamine; thiomethyl-conjugate-acetaminophen; Trimethylamine N-oxide; Tolcapone; Tolcapone N-Acetyl Amino Metabolite; Tolcapone N-Acetyl Amino Glucuronide; Tolcapone Amine Derivative; Tolcapone Amine Glucuronide; Tolcapone 3-Beta-D-Glucuronide; Tempol 1-O-Glucuronide And 4-O-Glucoside; Tempol 4-O-Glucoside; Tempol 4-O-Glucuronide; Tempol Hydroxylamine; Trehalose; L-tryptophan; thiomethyl-sulphoxide-acetaminophen-glucuronide; thiosulfate(2-); tetradecanoate (n-C14:0); L-tyrosine; uracil; Uridine; L-valine; Xanthine; xanthosine; aldehydo-D-xylose; Zinc.

Genes: SEEM5327_RS30215, SEEM5327_RS36065, SEEM5327_RS30665, SEEM5327_RS29075, SEEM5327_RS23695, SEEM5327_RS25755, SEEM5327_RS30395, SEEM5327_RS33245, SEEM5327_RS27315, SEEM5327_RS32890, SEEM5327_RS23685, SEEM5327_RS25580, SEEM5327_RS23680, SEEM5327_RS27840, SEEM5327_RS24165, SEEM5327_RS31660, SEEM5327_RS30250, SEEM5327_RS36910, SEEM5327_RS32900, SEEM5327_RS42170, SEEM5327_RS43170, SEEM5327_RS42160, SEEM5327_RS28325, SEEM5327_RS41515, SEEM5327_RS42155, SEEM5327_RS0122985, SEEM5327_RS42955, SEEM5327_RS30065, SEEM5327_RS42175, SEEM5327_RS42185, SEEM5327_RS42960, SEEM5327_RS43175, SEEM5327_RS28330, SEEM5327_RS42320, SEEM5327_RS44280, SEEM5327_RS43165, SEEM5327_RS42165, SEEM5327_RS33950, SEEM5327_RS42240, SEEM5327_RS42180, SEEM5327_RS42265, SEEM5327_RS31735, SEEM5327_RS27320, SEEM5327_RS42195, SEEM5327_RS33945, SEEM5327_RS42220, SEEM5327_RS28125, SEEM5327_RS34355, SEEM5327_RS25645, SEEM5327_RS36905, SEEM5327_RS44420, SEEM5327_RS42250, SEEM5327_RS42975, SEEM5327_RS35160, SEEM5327_RS0122260, SEEM5327_RS42285, SEEM5327_RS42205, SEEM5327_RS44265, SEEM5327_RS30390, SEEM5327_RS42150, SEEM5327_RS25095, SEEM5327_RS39345, SEEM5327_RS28430, SEEM5327_RS42225, SEEM5327_RS42420, SEEM5327_RS42200, SEEM5327_RS42970, SEEM5327_RS42230, SEEM5327_RS40565, SEEM5327_RS35990, SEEM5327_RS47175, SEEM5327_RS38240, SEEM5327_RS43575, SEEM5327_RS42215, SEEM5327_RS39305, SEEM5327_RS36090, SEEM5327_RS40740, SEEM5327_RS42270, SEEM5327_RS42210, SEEM5327_RS42245, SEEM5327_RS31730, SEEM5327_RS42260, SEEM5327_RS42965, SEEM5327_RS42275, SEEM5327_RS34525, SEEM5327_RS37825, SEEM5327_RS42235, SEEM5327_RS37990, SEEM5327_RS42190, SEEM5327_RS31490, SEEM5327_RS37985, SEEM5327_RS43570, SEEM5327_RS28130, SEEM5327_RS33935, SEEM5327_RS29510, SEEM5327_RS28410, SEEM5327_RS42280, SEEM5327_RS30400, SEEM5327_RS43160, SEEM5327_RS43155, SEEM5327_RS44275, SEEM5327_RS30365, SEEM5327_RS31155, SEEM5327_RS23675